Metabolite Repair in an organism or community that the file does not name
Subsystem of 1338_or_mb1_mdr_rdr_dp_mb2_lib_bz_fix (JorgeAEP/JorgeEspejel_MasterThesis), a genome-scale metabolic model of an organism or community that the file does not name. It holds 6 reactions and 1 gene.
The model file names no subsystems; reactions are grouped by the subsystem or pathway that their identifiers have in BiGG, VMH, KEGG or MetaCyc, so a group may be only a fragment of its pathway.

1. NADH hydratase (NADHHR)
   H2O + NADH → (R)-NADHX  (cytosol)
   Genes: none (spontaneous)

2. NADHX epimerase (NADHXE)
   Adenosine 5'-(3-{5-[(2S)-5-carbamoyl-2-hydroxy-3,4-dihydropyridin-1-yl]-5-deoxy-?-D-ribofuranosyl} dihydrogen diphosphate) ⇌ (R)-NADHX  (cytosol)
   Genes: JHFHOD_04779

3. NADHX dehydratase (NADHXD)
   ADP + Adenosine 5'-(3-{5-[(2S)-5-carbamoyl-2-hydroxy-3,4-dihydropyridin-1-yl]-5-deoxy-?-D-ribofuranosyl} dihydrogen diphosphate) → AMP + H+ + NADH + Phosphate  (cytosol)
   Genes: JHFHOD_04779

4. NADPH hydratase (NADPHHR)
   H2O + NADPH → (R)-NADPHX  (cytosol)
   Genes: none (spontaneous)

5. NADPHX epimerase (NADPHXE)
   (R)-NADPHX ⇌ (S)-NADPHX  (cytosol)
   Genes: JHFHOD_04779

6. NADPHX dehydratase (NADPHXD)
   ADP + (S)-NADPHX → AMP + H+ + NADPH + Phosphate  (cytosol)
   Genes: JHFHOD_04779